One subsystem of bin9.mdl (vicru93/Community-scale-metabolic-modelling-in-AD), a genome-scale metabolic model of an organism or community that the file does not name: 5 reactions and 10 genes.
The model file names no subsystems; reactions are grouped by the subsystem or pathway that their identifiers have in BiGG, VMH, KEGG or MetaCyc, so a group may be only a fragment of its pathway.

1. phosphate:oxaloacetate carboxy-lyase (adding phosphate;phosphoenolpyruvate-forming), EC 4.1.1.31
   Phosphate + Oxaloacetate + H+ <-> H2O + CO2 + Phosphoenolpyruvate  (cytosol)
   Genes: Bifidobacterium_thermacidophilum.CDS.35 and Bifidobacterium_thermacidophilum.CDS.35_mRNA
   Rhea 23075; KEGG R00345; MetaNetX MNXR103096

2. (R)-Lactate:NAD+ oxidoreductase, EC 1.1.1.28
   NAD + D-Lactate <-> NADH + Pyruvate + H+  (cytosol)
   Genes: Bifidobacterium_thermacidophilum.CDS.716_mRNA and Bifidobacterium_thermacidophilum.CDS.716
   Rhea 16371, 16372; KEGG R00704; MetaNetX MNXR101037

3. Acetyl-CoA:formate C-acetyltransferase, EC 2.3.1.54
   CoA + Pyruvate -> Acetyl-CoA + Formate  (cytosol)
   Genes: Bifidobacterium_thermacidophilum.CDS.120_mRNA and Bifidobacterium_thermacidophilum.CDS.120
   Rhea 11847; KEGG R00212; MetaNetX MNXR102514

4. Acetyl phosphate phosphohydrolase, EC 3.6.1.7
   H2O + Acetylphosphate -> Phosphate + Acetate + H+  (cytosol)
   Genes: Bifidobacterium_thermacidophilum.CDS.1144 and Bifidobacterium_thermacidophilum.CDS.1144_mRNA
   KEGG R00317; MetaNetX MNXR95427

5. Dihydrolipoamide:NAD+ oxidoreductase, EC 1.8.1.4
   NAD + Dihydrolipoamide <-> NADH + H+ + Lipoamide  (cytosol)
   Genes: Bifidobacterium_thermacidophilum.CDS.988_mRNA and Bifidobacterium_thermacidophilum.CDS.988
   Rhea 33062; KEGG R01698; MetaNetX MNXR100066

Genes: Bifidobacterium_thermacidophilum.CDS.35, Bifidobacterium_thermacidophilum.CDS.35_mRNA, Bifidobacterium_thermacidophilum.CDS.716_mRNA, Bifidobacterium_thermacidophilum.CDS.716, Bifidobacterium_thermacidophilum.CDS.1144, Bifidobacterium_thermacidophilum.CDS.1144_mRNA, Bifidobacterium_thermacidophilum.CDS.988_mRNA, Bifidobacterium_thermacidophilum.CDS.988, Bifidobacterium_thermacidophilum.CDS.120_mRNA, Bifidobacterium_thermacidophilum.CDS.120

Subsystem: Pyruvate metabolism